Pseudomonas putida KT2440 SEED model (ModelSEED/ProjectNotebooks): Tryptophan synthesis
Organism: Pseudomonas putida KT2440
9 reactions and 8 genes.

reaction | equation | compartment | EC | gene rule | PMID
rxn00727: Chorismate pyruvate-lyase (amino-accepting) | L-Glutamine + Chorismate => Pyruvate + L-Glutamate + H+ + Anthranilate | cytosol | 4.1.3.27 | peg.413 and peg.416 | -
rxn00791: N-(5-Phospho-D-ribosyl)anthranilate:pyrophosphate | Anthranilate + PRPP => PPi + N-5-phosphoribosyl-anthranilate | cytosol | 2.4.2.18 | peg.417 | -
rxn02508: N-(5-Phospho-beta-D-ribosyl)anthranilate ketol-isomerase | N-5-phosphoribosyl-anthranilate <=> 1-(2-carboxyphenylamino)-1-deoxyribulose 5-phosphate | cytosol | 5.3.1.24 | peg.1975 | -
rxn02507: 1-(2-Carboxyphenylamino)-1-deoxy-D-ribulose-5-phosphate | H+ + 1-(2-carboxyphenylamino)-1-deoxyribulose 5-phosphate => H2O + CO2 + Indoleglycerol phosphate | cytosol | 4.1.1.48 | peg.418 | -
rxn01682: (1S,2R)-1-C-(indol-3-yl)glycerol 3-phosphate | Indoleglycerol phosphate <=> Glyceraldehyde3-phosphate + indol | cytosol | 4.1.2.8 | peg.82 and peg.83 | -
rxn01964: L-Serine hydro-lyase (adding indoleglycerol-phosphate) | L-Serine + Indoleglycerol phosphate <=> H2O + L-Tryptophan + Glyceraldehyde3-phosphate | cytosol | 4.2.1.20 | peg.82 and peg.83 | -
rxn00474: L-Serine hydro-lyase (adding indoleglycerol-phosphate) | L-Serine + indol <=> H2O + L-Tryptophan | cytosol | 4.2.1.20 | peg.82 and peg.83 | -
rxn03175: N-(5'-Phospho-D-ribosylformimino)-5-amino-1- | phosphoribosylformiminoaicar-phosphate <=> phosphoribulosylformimino-AICAR-phosphate | cytosol | 5.3.1.16 | peg.289 | -
rxn00726: Chorismate pyruvate-lyase (amino-accepting) | NH3 + Chorismate => H2O + Pyruvate + H+ + Anthranilate | cytosol | 4.1.3.27 | peg.413 and peg.416 | -